Aminoacyl-tRNA biosynthesis in Gardnerella vaginalis JCP8066
Subsystem of 1261064.4 (emmamglass/Gardnerella_Pangenome), a genome-scale metabolic model of Gardnerella vaginalis JCP8066. It holds 20 reactions and 23 genes.
The model file names no subsystems; reactions are grouped by the subsystem or pathway that their identifiers have in BiGG, VMH, KEGG or MetaCyc, so a group may be only a fragment of its pathway.
Identifiers like gvh:HMPREF9231_0829 are KEGG genes, often of other species, which seem to stand in for this genome's matching genes.

reaction | equation | compartment | EC | gene rule | PMID
L-Leucine:tRNA(Leu) ligase (AMP-forming) | ATP + L-Leucine + tRNA(Leu) <=> PPi + AMP + H+ + L-Leucyl-tRNA | cytosol | 6.1.1.4 | gvh:HMPREF9231_0829 | -
L-Proline:tRNA(Pro) ligase (AMP-forming) | tRNA(Pro) + L-Proline + ATP <=> L-Prolyl-tRNA(Pro) + PPi + AMP + 2 H+ | cytosol | 6.1.1.15 | gvh:HMPREF9231_0633 | -
L-Valine:tRNAVal ligase (AMP-forming) | L-Valine + tRNA(Val) + ATP <=> L-Valyl-tRNA(Val) + PPi + AMP + H+ | cytosol | 6.1.1.9 | gvh:HMPREF9231_0202 | -
L-Tyrosine:tRNA(Tyr) ligase (AMP-forming) | L-Tyrosine + tRNA(Tyr) + ATP <=> L-Tyrosyl-tRNA(Tyr) + PPi + AMP + H+ | cytosol | 6.1.1.1 | gvh:HMPREF9231_0961 | -
Histidyl-tRNA synthetase | L-Histidine + tRNA(His) + ATP <=> L-Histidyl-tRNA(His) + PPi + AMP + H+ | cytosol | 6.1.1.21 | gvg:HMPREF0421_20833 | -
Aspartyl-tRNA synthetase | L-Aspartate + tRNA(Asp) + ATP <=> L-Aspartyl-tRNA(Asp) + PPi + AMP + H+ | cytosol | 6.1.1.12, 6.1.1.23 | gvg:HMPREF0421_20832 or puv:PUV_24770 | -
L-Serine:tRNA(Ser) ligase (AMP-forming) | tRNA(Ser) + ATP + L-Serine <=> L-Seryl-tRNA(Ser) + PPi + AMP + 2 H+ | cytosol | 6.1.1.11 | gvg:HMPREF0421_20415 | -
L-Methionine:tRNAMet ligase (AMP-forming) | tRNA(Met) + ATP + L-Methionine <=> PPi + AMP + H+ + L-Methionyl-tRNA | cytosol | 6.1.1.10 | gvg:HMPREF0421_20283 | -
L-Tryptophan -tRNA(Trp) ligase (AMP-forming) | L-Tryptophan + tRNA(Trp) + ATP <=> L-Tryptophanyl-tRNA(Trp) + PPi + AMP + H+ | cytosol | 6.1.1.2 | gvg:HMPREF0421_20153 | -
Glycine:tRNA(Gly) ligase (AMP-forming) | tRNA(Gly) + ATP + Glycine <=> Glycyl-tRNA(Gly) + PPi + AMP + H+ | cytosol | 6.1.1.14 | gvg:HMPREF0421_20511 | -
L-Aspartate:tRNAAsp ligase (AMP-forming) | tRNA(Asn) + ATP + L-Aspartate <=> Asp-tRNA(Asn) + PPi + AMP | cytosol | 6.1.1.23 | puv:PUV_24770 | -
Asp-tRNA(Asn):L-glutamine amido-ligase (ADP-forming) | Asn-tRNA(Asn) + ADP + Phosphate + L-Glutamate + 2 H+ <=> Asp-tRNA(Asn) + H2O + ATP + L-Glutamine | cytosol | 6.3.5.6 | gva:HMPREF0424_0106 or gvg:HMPREF0421_20065 or gvg:HMPREF0421_20064 | -
Glu-Trna(Gln):L-Glutamine Amido-Ligase(Adp-Forming) | Glu-tRNA(Gln) + H2O + ATP + L-Glutamine <=> Gln-tRNA(Gln) + ADP + Phosphate + L-Glutamate + H+ | cytosol | 6.3.5.7 | gva:HMPREF0424_0106 or gvg:HMPREF0421_20065 or gvg:HMPREF0421_20064 | -
Arginyl-tRNA synthetase | tRNA(Arg) + ATP + L-Arginine <=> L-Arginyl-tRNA + PPi + AMP + H+ | cytosol | 6.1.1.19 | gvg:HMPREF0421_21318 | -
Alanine---Trna Ligase | ATP + L-Alanine + tRNA(Ala) <=> PPi + AMP + H+ + L-Alanyl-tRNA | cytosol | 6.1.1.7 | gvh:HMPREF9231_0443 | -
L-Cysteine:tRNA(Cys) ligase (AMP-forming) | tRNA(Cys) + ATP + L-Cysteine <=> L-Cysteinyl-tRNA(Cys) + PPi + AMP + H+ | cytosol | 6.1.1.16 | gvh:HMPREF9231_0399 | -
Isoleucyl-tRNA synthetase | tRNA(Ile) + ATP + L-Isoleucine <=> L-Isoleucyl-tRNA(Ile) + PPi + AMP + H+ | cytosol | 6.1.1.5 | gvh:HMPREF9231_1070 | -
L-Lysine:tRNALys ligase (AMP-forming) | tRNA(Lys) + ATP + L-Lysine <=> L-Lysyl-tRNA + PPi + AMP | cytosol | 6.1.1.6 | gvg:HMPREF0421_20537 or roa:Pd630_LPD00070 | -
L-Phenylalanine:tRNA(Ala) ligase (AMP-forming) | tRNA(Phe) + ATP + L-Phenylalanine <=> L-Phenylalanyl-tRNA(Phe) + PPi + AMP + H+ | cytosol | 6.1.1.20 | gvg:HMPREF0421_20584 or gvh:HMPREF9231_0965 | -
L-Threonine:tRNA(Thr) ligase (AMP-forming) | tRNA(Thr) + ATP + L-Threonine <=> L-Threonyl-tRNA(Thr) + PPi + AMP + 2 H+ | cytosol | 6.1.1.3 | gvg:HMPREF0421_20690 | -